UMP biosynthesis III in an organism or community that the file does not name
Subsystem of Generated by homology with MetaCyc database (JunGeng/Microbiota-D3), a genome-scale metabolic model of an organism or community that the file does not name. It holds 6 reactions and 8 genes.

- (S)-dihydroorotate + H2O <-> N-carbamoyl-L-aspartate + H+ in the system. dihydroorotase;dihydrooratase (EC 3.5.2.3), encoded by WP_011374655.1.
- carbamoyl phosphate + L-aspartate <-> N-carbamoyl-L-aspartate + H+ + phosphate in the system. aspartate carbamoyltransferase;aspartate transcarbamylase (EC 2.1.3.2), encoded by WP_076631848.1.
- 2 ATP + L-glutamine + hydrogencarbonate + H2O -> 2 ADP + carbamoyl phosphate + L-glutamate + 2 H+ + phosphate in the system. carbamoyl phosphate synthase;carbamoyl-phosphate synthetase;carbamoyl phosphate synthetase;glutamine-dependent carbamoyl-phosphate synthase;carbamoyl-phosphate synthase (glutamine-hydrolysing) (EC 6.3.5.5), encoded by WP_011374656.1 or WP_056947644.1.
- orotidine 5'-phosphate + H+ -> CO2 + UMP in the system. orotidine-5'-phosphate decarboxylase;orotidine 5'-phosphate decarboxylase (EC 4.1.1.23), encoded by WP_056947637.1.
- (S)-dihydroorotate + NAD+ -> NADH + orotate + H+ in the system. dihydroorotate dehydrogenase (EC 1.3.1.14), encoded by WP_056947642.1 or WP_076631847.1.
- orotidine 5'-phosphate + diphosphate <-> orotate + 5-phospho-alpha-D-ribose 1-diphosphate in the system. orotate phosphoribosyltransferase (EC 2.4.2.10), encoded by WP_076631846.1.

Genes: WP_011374655.1, WP_076631848.1, WP_011374656.1, WP_056947644.1, WP_056947637.1, WP_056947642.1, WP_076631847.1, WP_076631846.1